Pathway: Fatty acid metabolism - Listeria monocytogenes J0161
KEGG pathway lmj01212
Organism: Listeria monocytogenes J0161 (Prokaryotes > Bacteria > Bacilli > Listeria)
Genes are placed on KEGG's reference pathway by orthology. The organism may not use every step.
Class: Pathway map

Fatty acid biosynthesis, elongation (module M00083, complete in this genome):
1) Acetyl-[acyl-carrier protein] + Malonyl-[acyl-carrier protein] => Acetoacetyl-[acp]. Acetyl-[acyl-carrier protein] + Malonyl-[acyl-carrier protein] <=> Acetoacetyl-[acp] + CO2 + Acyl-carrier protein (R04355, EC 2.3.1.179). Catalysed by 3-oxoacyl-[acyl-carrier-protein] synthase II: LMOG_01011.
2) Acetoacetyl-[acp] => (3R)-3-Hydroxybutanoyl-[acyl-carrier protein]. (3R)-3-Hydroxybutanoyl-[acyl-carrier protein] + NADP+ <=> Acetoacetyl-[acp] + NADPH + H+ (R04533, EC 1.1.1.100). Catalysed by 3-oxoacyl-[acyl-carrier protein] reductase: LMOG_00309, LMOG_01433, LMOG_01676.
3) (3R)-3-Hydroxybutanoyl-[acyl-carrier protein] => But-2-enoyl-[acyl-carrier protein]. (3R)-3-Hydroxybutanoyl-[acyl-carrier protein] <=> But-2-enoyl-[acyl-carrier protein] + H2O (R04428, EC 4.2.1.59). Catalysed by 3-hydroxyacyl-[acyl-carrier-protein] dehydratase: LMOG_02336.
4) But-2-enoyl-[acyl-carrier protein] => Butyryl-[acp]. Butyryl-[acp] + NAD+ <=> But-2-enoyl-[acyl-carrier protein] + NADH + H+ (R04429, EC 1.3.1.9). Catalysed by enoyl-[acyl-carrier protein] reductase I: LMOG_00757; enoyl-[acyl-carrier protein] reductase II: LMOG_00925. Alternatively: Butyryl-[acp] + NADP+ <=> But-2-enoyl-[acyl-carrier protein] + NADPH + H+ (R04430, EC 1.3.1.10, 1.3.1.104). Catalysed by enoyl-[acyl-carrier protein] reductase I: LMOG_00757; enoyl-[acyl-carrier protein] reductase III: LMOG_02840.
5) Butyryl-[acp] + Malonyl-[acyl-carrier protein] => 3-Oxohexanoyl-[acp]. Butyryl-[acp] + Malonyl-[acyl-carrier protein] <=> 3-Oxohexanoyl-[acp] + CO2 + Acyl-carrier protein (R04952, EC 2.3.1.179). Catalysed by 3-oxoacyl-[acyl-carrier-protein] synthase II: LMOG_01011.
6) 3-Oxohexanoyl-[acp] => (3R)-3-Hydroxyhexanoyl-[acyl-carrier protein]. (3R)-3-Hydroxyhexanoyl-[acyl-carrier protein] + NADP+ <=> 3-Oxohexanoyl-[acp] + NADPH + H+ (R04953, EC 1.1.1.100). Catalysed by 3-oxoacyl-[acyl-carrier protein] reductase: LMOG_00309, LMOG_01433, LMOG_01676.
7) (3R)-3-Hydroxyhexanoyl-[acyl-carrier protein] => trans-Hex-2-enoyl-[acp]. (3R)-3-Hydroxyhexanoyl-[acyl-carrier protein] <=> trans-Hex-2-enoyl-[acp] + H2O (R04954, EC 4.2.1.59). Catalysed by 3-hydroxyacyl-[acyl-carrier-protein] dehydratase: LMOG_02336.
8) trans-Hex-2-enoyl-[acp] => Hexanoyl-[acp]. Hexanoyl-[acp] + NAD+ <=> trans-Hex-2-enoyl-[acp] + NADH + H+ (R04955, EC 1.3.1.9). Catalysed by enoyl-[acyl-carrier protein] reductase I: LMOG_00757; enoyl-[acyl-carrier protein] reductase II: LMOG_00925. Alternatively: Hexanoyl-[acp] + NADP+ <=> trans-Hex-2-enoyl-[acp] + NADPH + H+ (R04956, EC 1.3.1.10, 1.3.1.104). Catalysed by enoyl-[acyl-carrier protein] reductase I: LMOG_00757; enoyl-[acyl-carrier protein] reductase III: LMOG_02840.
9) Hexanoyl-[acp] + Malonyl-[acyl-carrier protein] => 3-Oxooctanoyl-[acp]. Hexanoyl-[acp] + Malonyl-[acyl-carrier protein] <=> 3-Oxooctanoyl-[acp] + CO2 + Acyl-carrier protein (R04957, EC 2.3.1.179). Catalysed by 3-oxoacyl-[acyl-carrier-protein] synthase II: LMOG_01011.
10) 3-Oxooctanoyl-[acp] => (3R)-3-Hydroxyoctanoyl-[acyl-carrier protein]. (3R)-3-Hydroxyoctanoyl-[acyl-carrier protein] + NADP+ <=> 3-Oxooctanoyl-[acp] + NADPH + H+ (R04536, EC 1.1.1.100). Catalysed by 3-oxoacyl-[acyl-carrier protein] reductase: LMOG_00309, LMOG_01433, LMOG_01676.
11) (3R)-3-Hydroxyoctanoyl-[acyl-carrier protein] => trans-Oct-2-enoyl-[acp]. (3R)-3-Hydroxyoctanoyl-[acyl-carrier protein] <=> trans-Oct-2-enoyl-[acp] + H2O (R04537, EC 4.2.1.59). Catalysed by 3-hydroxyacyl-[acyl-carrier-protein] dehydratase: LMOG_02336.
12) trans-Oct-2-enoyl-[acp] => Octanoyl-[acp]. Octanoyl-[acp] + NAD+ <=> trans-Oct-2-enoyl-[acp] + NADH + H+ (R04958, EC 1.3.1.9). Catalysed by enoyl-[acyl-carrier protein] reductase I: LMOG_00757; enoyl-[acyl-carrier protein] reductase II: LMOG_00925. Alternatively: Octanoyl-[acp] + NADP+ <=> trans-Oct-2-enoyl-[acp] + NADPH + H+ (R04959, EC 1.3.1.10, 1.3.1.104). Catalysed by enoyl-[acyl-carrier protein] reductase I: LMOG_00757; enoyl-[acyl-carrier protein] reductase III: LMOG_02840.
13) Octanoyl-[acp] + Malonyl-[acyl-carrier protein] => 3-Oxodecanoyl-[acp]. Octanoyl-[acp] + Malonyl-[acyl-carrier protein] <=> 3-Oxodecanoyl-[acp] + CO2 + Acyl-carrier protein (R04960, EC 2.3.1.179). Catalysed by 3-oxoacyl-[acyl-carrier-protein] synthase II: LMOG_01011.
14) 3-Oxodecanoyl-[acp] => (3R)-3-Hydroxydecanoyl-[acyl-carrier protein]. (3R)-3-Hydroxydecanoyl-[acyl-carrier protein] + NADP+ <=> 3-Oxodecanoyl-[acp] + NADPH (R04534, EC 1.1.1.100). Catalysed by 3-oxoacyl-[acyl-carrier protein] reductase: LMOG_00309, LMOG_01433, LMOG_01676.
15) (3R)-3-Hydroxydecanoyl-[acyl-carrier protein] => trans-Dec-2-enoyl-[acp]. (3R)-3-Hydroxydecanoyl-[acyl-carrier protein] <=> trans-Dec-2-enoyl-[acp] + H2O (R04535, EC 4.2.1.59). Catalysed by 3-hydroxyacyl-[acyl-carrier-protein] dehydratase: LMOG_02336.
16) trans-Dec-2-enoyl-[acp] => Decanoyl-[acp]. Decanoyl-[acp] + NAD+ <=> trans-Dec-2-enoyl-[acp] + NADH + H+ (R04961, EC 1.3.1.9). Catalysed by enoyl-[acyl-carrier protein] reductase I: LMOG_00757; enoyl-[acyl-carrier protein] reductase II: LMOG_00925. Alternatively: Decanoyl-[acp] + NADP+ <=> trans-Dec-2-enoyl-[acp] + NADPH + H+ (R04962, EC 1.3.1.10, 1.3.1.104). Catalysed by enoyl-[acyl-carrier protein] reductase I: LMOG_00757; enoyl-[acyl-carrier protein] reductase III: LMOG_02840.
17) Decanoyl-[acp] + Malonyl-[acyl-carrier protein] => 3-Oxododecanoyl-[acp]. Decanoyl-[acp] + Malonyl-[acyl-carrier protein] <=> 3-Oxododecanoyl-[acp] + CO2 + Acyl-carrier protein (R04963, EC 2.3.1.179). Catalysed by 3-oxoacyl-[acyl-carrier-protein] synthase II: LMOG_01011.
18) 3-Oxododecanoyl-[acp] => (3R)-3-Hydroxydodecanoyl-[acyl-carrier protein]. (3R)-3-Hydroxydodecanoyl-[acyl-carrier protein] + NADP+ <=> 3-Oxododecanoyl-[acp] + NADPH + H+ (R04964, EC 1.1.1.100). Catalysed by 3-oxoacyl-[acyl-carrier protein] reductase: LMOG_00309, LMOG_01433, LMOG_01676.
19) (3R)-3-Hydroxydodecanoyl-[acyl-carrier protein] => trans-Dodec-2-enoyl-[acp]. (3R)-3-Hydroxydodecanoyl-[acyl-carrier protein] <=> trans-Dodec-2-enoyl-[acp] + H2O (R04965, EC 4.2.1.59). Catalysed by 3-hydroxyacyl-[acyl-carrier-protein] dehydratase: LMOG_02336.
20) trans-Dodec-2-enoyl-[acp] => Dodecanoyl-[acyl-carrier protein]. Dodecanoyl-[acyl-carrier protein] + NAD+ <=> trans-Dodec-2-enoyl-[acp] + NADH + H+ (R04724, EC 1.3.1.9). Catalysed by enoyl-[acyl-carrier protein] reductase I: LMOG_00757; enoyl-[acyl-carrier protein] reductase II: LMOG_00925. Alternatively: Dodecanoyl-[acyl-carrier protein] + NADP+ <=> trans-Dodec-2-enoyl-[acp] + NADPH + H+ (R04725, EC 1.3.1.10, 1.3.1.104). Catalysed by enoyl-[acyl-carrier protein] reductase I: LMOG_00757; enoyl-[acyl-carrier protein] reductase III: LMOG_02840.
21) Dodecanoyl-[acyl-carrier protein] + Malonyl-[acyl-carrier protein] => 3-Oxotetradecanoyl-[acp]. Dodecanoyl-[acyl-carrier protein] + Malonyl-[acyl-carrier protein] <=> 3-Oxotetradecanoyl-[acp] + CO2 + Acyl-carrier protein (R04726, EC 2.3.1.179). Catalysed by 3-oxoacyl-[acyl-carrier-protein] synthase II: LMOG_01011.
22) 3-Oxotetradecanoyl-[acp] => (3R)-3-Hydroxytetradecanoyl-[acyl-carrier protein]. (3R)-3-Hydroxytetradecanoyl-[acyl-carrier protein] + NADP+ <=> 3-Oxotetradecanoyl-[acp] + NADPH + H+ (R04566, EC 1.1.1.100). Catalysed by 3-oxoacyl-[acyl-carrier protein] reductase: LMOG_00309, LMOG_01433, LMOG_01676.
23) (3R)-3-Hydroxytetradecanoyl-[acyl-carrier protein] => trans-Tetradec-2-enoyl-[acp]. (3R)-3-Hydroxytetradecanoyl-[acyl-carrier protein] <=> trans-Tetradec-2-enoyl-[acp] + H2O (R04568, EC 4.2.1.59). Catalysed by 3-hydroxyacyl-[acyl-carrier-protein] dehydratase: LMOG_02336.
24) trans-Tetradec-2-enoyl-[acp] => Tetradecanoyl-[acp]. Tetradecanoyl-[acp] + NAD+ <=> trans-Tetradec-2-enoyl-[acp] + NADH + H+ (R04966, EC 1.3.1.9). Catalysed by enoyl-[acyl-carrier protein] reductase I: LMOG_00757; enoyl-[acyl-carrier protein] reductase II: LMOG_00925. Alternatively: Tetradecanoyl-[acp] + NADP+ <=> trans-Tetradec-2-enoyl-[acp] + NADPH + H+ (R04967, EC 1.3.1.10, 1.3.1.104). Catalysed by enoyl-[acyl-carrier protein] reductase I: LMOG_00757; enoyl-[acyl-carrier protein] reductase III: LMOG_02840.
25) Tetradecanoyl-[acp] + Malonyl-[acyl-carrier protein] => 3-Oxohexadecanoyl-[acp]. Tetradecanoyl-[acp] + Malonyl-[acyl-carrier protein] <=> 3-Oxohexadecanoyl-[acp] + CO2 + Acyl-carrier protein (R04968, EC 2.3.1.179). Catalysed by 3-oxoacyl-[acyl-carrier-protein] synthase II: LMOG_01011.
26) 3-Oxohexadecanoyl-[acp] => (3R)-3-Hydroxypalmitoyl-[acyl-carrier protein]. (3R)-3-Hydroxypalmitoyl-[acyl-carrier protein] + NADP+ <=> 3-Oxohexadecanoyl-[acp] + NADPH + H+ (R04543, EC 1.1.1.100). Catalysed by 3-oxoacyl-[acyl-carrier protein] reductase: LMOG_00309, LMOG_01433, LMOG_01676.
27) (3R)-3-Hydroxypalmitoyl-[acyl-carrier protein] => trans-Hexadec-2-enoyl-[acp]. (3R)-3-Hydroxypalmitoyl-[acyl-carrier protein] <=> trans-Hexadec-2-enoyl-[acp] + H2O (R04544, EC 4.2.1.59). Catalysed by 3-hydroxyacyl-[acyl-carrier-protein] dehydratase: LMOG_02336.
28) trans-Hexadec-2-enoyl-[acp] => Hexadecanoyl-[acp]. Hexadecanoyl-[acp] + NAD+ <=> trans-Hexadec-2-enoyl-[acp] + NADH + H+ (R04969, EC 1.3.1.9). Catalysed by enoyl-[acyl-carrier protein] reductase I: LMOG_00757; enoyl-[acyl-carrier protein] reductase II: LMOG_00925. Alternatively: Hexadecanoyl-[acp] + NADP+ <=> trans-Hexadec-2-enoyl-[acp] + NADPH + H+ (R04970, EC 1.3.1.10, 1.3.1.104). Catalysed by enoyl-[acyl-carrier protein] reductase I: LMOG_00757; enoyl-[acyl-carrier protein] reductase III: LMOG_02840.

Fatty acid biosynthesis, initiation (module M00082, complete in this genome):
1) Acetyl-CoA => Malonyl-CoA. ATP + Acetyl-CoA + HCO3- <=> ADP + Orthophosphate + Malonyl-CoA (R00742, EC 6.4.1.2). Catalysed by acetyl-CoA carboxylase, biotin carboxylase subunit: LMOG_00350; acetyl-CoA carboxylase carboxyl transferase subunit alpha: LMOG_00122; acetyl-CoA carboxylase carboxyl transferase subunit beta: LMOG_00121; acetyl-CoA carboxylase biotin carboxyl carrier protein: LMOG_00351.
2) Malonyl-CoA => Malonyl-[acyl-carrier protein]. Malonyl-CoA + Acyl-carrier protein <=> CoA + Malonyl-[acyl-carrier protein] (R01626, EC 2.3.1.39). Catalysed by [acyl-carrier-protein] S-malonyltransferase: LMOG_01432.
3) From the substrate of step 1: Acetyl-CoA => Acetyl-[acyl-carrier protein]. Reaction R01624. No gene is listed for this step.
4) Acetyl-[acyl-carrier protein] + Malonyl-[acyl-carrier protein] => Acetoacetyl-[acp]. Reaction R04355 (LMOG_01011), as in step 1 of module M00083.
* Alternative to steps 3-4: Acetyl-CoA + Malonyl-[acyl-carrier protein] => Acetoacetyl-[acp]. Acetyl-CoA + Malonyl-[acyl-carrier protein] <=> Acetoacetyl-[acp] + CoA + CO2 (R10707, EC 2.3.1.180). Catalysed by 3-oxoacyl-[acyl-carrier-protein] synthase III: LMOG_01010.

Further reactions:
* 3-Oxohexanoyl-CoA <=> Butanoyl-CoA + Acetyl-CoA. Acetyl-CoA + Butanoyl-CoA <=> CoA + 3-Oxohexanoyl-CoA (R01177, EC 2.3.1.9). Catalysed by acetyl-CoA C-acetyltransferase: LMOG_00287.
* Acetoacetyl-CoA <=> Acetyl-CoA. 2 Acetyl-CoA <=> CoA + Acetoacetyl-CoA (R00238, EC 2.3.1.9). Catalysed by acetyl-CoA C-acetyltransferase: LMOG_00287.
* Hexadecanoyl-[acp] => 3-Oxostearoyl-[acp]. Hexadecanoyl-[acp] + Malonyl-[acyl-carrier protein] <=> 3-Oxostearoyl-[acp] + Acyl-carrier protein + CO2 (R07762, EC 2.3.1.179). Catalysed by 3-oxoacyl-[acyl-carrier-protein] synthase II: LMOG_01011.
* 3-Oxostearoyl-[acp] => (3R)-3-Hydroxyoctadecanoyl-[acyl-carrier protein]. 3-Oxostearoyl-[acp] + NADPH + H+ <=> (3R)-3-Hydroxyoctadecanoyl-[acyl-carrier protein] + NADP+ (R07763, EC 1.1.1.100). Catalysed by 3-oxoacyl-[acyl-carrier protein] reductase: LMOG_00309, LMOG_01433, LMOG_01676.
* (3R)-3-Hydroxyoctadecanoyl-[acyl-carrier protein] => (2E)-Octadecenoyl-[acp]. (3R)-3-Hydroxyoctadecanoyl-[acyl-carrier protein] <=> (2E)-Octadecenoyl-[acp] + H2O (R07764, EC 2.3.1.-, 4.2.1.-). Catalysed by 3-hydroxyacyl-[acyl-carrier-protein] dehydratase: LMOG_02336.
* (2E)-Octadecenoyl-[acp] => Octadecanoyl-[acyl-carrier protein]. (2E)-Octadecenoyl-[acp] + NADH + H+ <=> Octadecanoyl-[acyl-carrier protein] + NAD+ (R07765, EC 1.3.1.9). Catalysed by enoyl-[acyl-carrier protein] reductase I: LMOG_00757; enoyl-[acyl-carrier protein] reductase II: LMOG_00925.

Modules complete in this genome:
* Fatty acid biosynthesis, initiation (M00082)
* Fatty acid biosynthesis, elongation (M00083)
